One subsystem of Lactobacillus brevis strain JK09-- (Tjmoutinho/Lactobacillus), a genome-scale metabolic model of Levilactobacillus brevis: 4 reactions and 4 genes.
The model file names no subsystems; reactions are grouped by the subsystem or pathway that their identifiers have in BiGG, VMH, KEGG or MetaCyc, so a group may be only a fragment of its pathway.

reaction | equation | compartment | EC | gene rule | PMID
beta-D-Galactosyl-1,4-beta-D-glucosylceramide galactohydrolase | H2O + LacCer <-> Galactose + Glucocerebroside | cytosol | 3.2.1.23 | 1580_._132_._peg_._1878 | -
beta-D-Galactosyl-1,4-beta-D-glucosylceramide galactohydrolase | H2O + LacCer <-> beta D-Galactose + Glucocerebroside | cytosol | 3.2.1.23 | 1580_._132_._peg_._1878 | -
Sphingomyelin cholinephosphohydrolase | H2O + Sphingomyelin <-> H+ + Ceramide + Phosphocholine | cytosol | 3.1.4.12 | 1580_._132_._peg_._2006 | -
Acylneuraminyl hydrolase | Neu5Ac + Cerebroside <-> H2O + GM4 | cytosol | 3.2.1.18 | 1580_._132_._peg_._1356 or 1580_._132_._peg_._1876 | -

Subsystem: Sphingolipid metabolism